MGYG000313261.gff (ParkinsonLab/ChickenGIT_modeling): glycolysis II (from fructose 6-phosphate)
Organism: an organism or community that the file does not name
13 reactions and 5 genes.

reaction | equation | compartment | EC | gene rule | PMID
rxn00459_c0: 2-phospho-D-glycerate hydro-lyase (phosphoenolpyruvate-forming) | 2-Phospho-D-glycerate <-> H2O + Phosphoenolpyruvate | cytosol | 4.2.1.11 | MGYG000313261_8_32942_34234 | -
rxn00148_c0: ATP:pyruvate 2-O-phosphotransferase | H+ + ADP + Phosphoenolpyruvate -> ATP + Pyruvate | cytosol | 2.7.1.40 | MGYG000313261_6_43356_41950 | -
rxn00304_c0: GTP:pyruvate 2-O-phosphotransferase | H+ + Phosphoenolpyruvate + GDP -> Pyruvate + GTP | cytosol | 2.7.1.40 | MGYG000313261_6_43356_41950 | -
rxn00411_c0: CTP:pyruvate 2-O-phosphotransferase | H+ + Phosphoenolpyruvate + CDP -> Pyruvate + CTP | cytosol | 2.7.1.40 | MGYG000313261_6_43356_41950 | -
rxn00460_c0: UTP:pyruvate 2-O-phosphotransferase | H+ + Phosphoenolpyruvate + UDP -> Pyruvate + UTP | cytosol | 2.7.1.40 | MGYG000313261_6_43356_41950 | -
rxn00517_c0: ITP:pyruvate 2-O-phosphotransferase | H+ + Phosphoenolpyruvate + IDP -> Pyruvate + ITP | cytosol | 2.7.1.40 | MGYG000313261_6_43356_41950 | -
rxn00840_c0: dATP:pyruvate 2-O-phosphotransferase | H+ + Phosphoenolpyruvate + dADP -> Pyruvate + dATP | cytosol | 2.7.1.40 | MGYG000313261_6_43356_41950 | -
rxn01354_c0: dGTP:pyruvate 2-O-phosphotransferase | H+ + Phosphoenolpyruvate + dGDP -> Pyruvate + dGTP | cytosol | 2.7.1.40 | MGYG000313261_6_43356_41950 | -
rxn01667_c0: NTP:pyruvate O2-phosphotransferase | H+ + Phosphoenolpyruvate + NDP -> Pyruvate + NTP | cytosol | 2.7.1.40 | MGYG000313261_6_43356_41950 | -
rxn00781_c0: D-Glyceraldehyde-3-phosphate:NAD+ oxidoreductase(phosphorylating) | Phosphate + NAD + Glyceraldehyde3-phosphate <-> H+ + NADH + 1,3-Bisphospho-D-glycerate | cytosol | 1.2.1.12 | MGYG000313261_11_19671_20654 | -
rxn01100_c0: ATP:3-phospho-D-glycerate 1-phosphotransferase | ATP + 3-Phosphoglycerate <-> ADP + 1,3-Bisphospho-D-glycerate | cytosol | 2.7.2.3 | MGYG000313261_11_24075_25247 | -
rxn01106_c0: 2-Phospho-D-glycerate 2,3-phosphomutase | 2-Phospho-D-glycerate <-> 3-Phosphoglycerate | cytosol | 5.4.2.12 | MGYG000313261_11_27058_28554 | -
rxn02936_c0: 3-Phospho-D-erythronate hydro-lyase | 3-Phospho-D-erythronate <-> H2O + Phosphoenol-4-deoxy-3-tetrulosonate | cytosol | 4.2.1.11 | MGYG000313261_8_32942_34234 | -